One subsystem of Escherichia_coli_K12_SEED_model (yw595/SEED), a genome-scale metabolic model of Escherichia coli K-12: 18 reactions and 16 genes.
The model file names no subsystems; reactions are grouped by the subsystem or pathway that their identifiers have in BiGG, VMH, KEGG or MetaCyc, so a group may be only a fragment of its pathway.

- H2O + Phosphoenolpyruvate + D-Arabinose5-phosphate => Phosphate + H+ + 3-Deoxy-D-manno-octulosonate8-phosphate in the cytosol. 2-Dehydro-3-deoxy-D-octonate-8-phosphate (EC 4.1.2.16), encoded by kdsA.
- H2O + 3-Deoxy-D-manno-octulosonate8-phosphate => Phosphate + H+ + KDO in the cytosol. 3-Deoxy-D-manno-octulosonate-8-phosphate 8-phosphohydrolase (EC 3.1.3.45), encoded by kdsC.
- CTP + KDO => PPi + CMP-KDO in the cytosol. CTP:3-deoxy-D-manno-octulosonate cytidylyltransferase (EC 2.7.7.38), encoded by kdsB.
- CMP-KDO + Lipid IV(A) <=> CMP + KDO-lipid IV(A) in the cytosol. 3-deoxy-D-manno-octulosonic acid transferase (EC 2.-.-.-), encoded by waaA.
- CMP-KDO + KDO-lipid IV(A) <=> CMP + kdo2-lipid iva in the cytosol. 3-deoxy-D-manno-octulosonic acid transferase (EC 2.-.-.-), encoded by waaA.
- kdo2-lipid iva + Dodecanoyl-ACP => Lauroyl-KDO2-lipid IV(A) + ACP in the cytosol. Endotoxin Synthesis (lauroyl transferase) (EC 2.3.1.-), encoded by lpxL.
- Lauroyl-KDO2-lipid IV(A) + Myristoyl-ACP => kdo2-lipid a + ACP in the cytosol. Endotoxin Synthesis (myristoyl transferase) (EC 2.3.1.-), encoded by lpxM.
- Sedoheptulose7-phosphate <=> D-Glycero-D-manno-heptose7-phosphate in the cytosol. sedoheptulose 7-phosphate isomerase (EC 5.-.-.-), encoded by gmhA.
- ATP + D-Glycero-D-manno-heptose7-phosphate <=> ADP + D-Glycero-D-manno-heptose1-7-bisphosphate in the cytosol. D-glycero-D-manno-heptose 7-phosphate kinase (EC 2.7.-.-), encoded by hldE.
- H2O + D-Glycero-D-manno-heptose1-7-bisphosphate => Phosphate + H+ + D-Glycero-D-manno-heptose1-phosphate in the cytosol. D-glycero-D-manno-heptose 1,7-bisphosphate phosphatase (EC 3.1.-.-), encoded by gmhB.
- ATP + D-Glycero-D-manno-heptose1-phosphate <=> PPi + ADP-D-glycero-D-manno-heptose in the cytosol. D-glycero-D-manno-hepose 1-phosphate adenyltransferase (EC 2.7.-.-), encoded by hldE.
- ADP-D-glycero-D-manno-heptose <=> ADP-L-glycero-D-manno-heptose in the cytosol. ADP-D-glycero-D-manno-heptose 6-epimerase (EC 5.1.3.20), encoded by rfaD.
- UDP-N-acetylglucosamine + HMA => UDP-3-O-(beta-hydroxymyristoyl)-N-acetylglucosamine + ACP in the cytosol. (R)-3-Hydroxytetradecanoly-[acyl-carrier-protein]:UDP-N-acetyl- (EC 2.3.1.129), encoded by b1094andb0181.
- H2O + UDP-3-O-(beta-hydroxymyristoyl)-N-acetylglucosamine <=> Acetate + UDP-3-O-(beta-hydroxymyristoyl)-D-glucosamine in the cytosol. UDP-3-O-acetylglucosamine deacetylase (EC 3.5.1.-), encoded by lpxC.
- UDP-3-O-(beta-hydroxymyristoyl)-D-glucosamine + HMA => H+ + UDP-2,3-bis(3-hydroxytetradecanoyl)glucosamine + ACP in the cytosol. UDP-3-O-(3-hydroxymyristoyl)glucosamine acyltransferase (EC 2.3.1.-), encoded by lpxD.
- UDP-2,3-bis(3-hydroxytetradecanoyl)glucosamine + Lipid X <=> UDP + Lipid A disaccharide in the cytosol. UDP-2,3-bis(3-hydroxytetradecanoyl)-beta-D-glucosamine:2,3-bis-(3- (EC 2.4.1.182), encoded by lpxB.
- ATP + Lipid A disaccharide <=> ADP + Lipid IV(A) in the cytosol. ATP:2,3,2',3'-tetrakis(3-hydroxytetradecanoyl)-D-glucosaminyl-beta- (EC 2.7.1.130), encoded by lpxK.
- H2O + UDP-2,3-bis(3-hydroxytetradecanoyl)glucosamine => UMP + Lipid X in the cytosol. UDP-2,3-bis(3-hydroxytetradecanoyl)glucosamine diphosphatase (EC 3.6.1.-), encoded by lpxH.

Genes: rfaD, lpxL, lpxM, hldE, gmhB, kdsB, kdsC, kdsA, lpxB, waaA, gmhA, lpxK, lpxD, b1094andb0181, lpxC, lpxH

Subsystem: Lipopolysaccharide biosynthesis